Cardiolipin Biosynthesis CL(14:0/16:0/a-17:0/19:0) (SMP0274382)

Organism: Mus musculus
Category: Metabolite Pathway / Metabolic

Description
Cardiolipin (CL) is an important component of the inner mitochondrial membrane where it constitutes about 20% of the total lipid composition. It is essential for the optimal function of numerous enzymes that are involved in mitochondrial energy metabolism (Wikipedia). Cardiolipin biosynthesis occurs mainly in the mitochondria, but there also exists an alternative synthesis route for CDP-diacylglycerol that takes place in the endoplasmic reticulum. This second route may supplement this pathway. All membrane-localized enzymes are coloured dark green in the image. First, dihydroxyacetone phosphate (or glycerone phosphate) from glycolysis is used by the cytosolic enzyme glycerol-3-phosphate dehydrogenase [NAD(+)] to synthesize sn-glycerol 3-phosphate. Second, the mitochondrial outer membrane enzyme glycerol-3-phosphate acyltransferase esterifies an acyl-group to the sn-1 position of sn-glycerol 3-phosphate to form 1-acyl-sn-glycerol 3-phosphate (lysophosphatidic acid or LPA). Third, the enzyme 1-acyl-sn-glycerol-3-phosphate acyltransferase converts LPA into phosphatidic acid (PA or 1,2-diacyl-sn-glycerol 3-phosphate) by esterifying an acyl-group to the sn-2 position of the glycerol backbone. PA is then transferred to the inner mitochondrial membrane to continue cardiolipin synthesis. Fourth, magnesium-dependent phosphatidate cytidylyltransferase catalyzes the conversion of PA into CDP-diacylglycerol. Fifth, CDP-diacylglycerol--glycerol-3-phosphate 3-phosphatidyltransferase synthesizes phosphatidylglycerophosphate (PGP). Sixth, phosphatidylglycerophosphatase and protein-tyrosine phosphatase dephosphorylates PGP to form phosphatidylglycerol (PG). Last, cardiolipin synthase catalyzes the synthesis of cardiolipin by transferring a phosphatidyl group from a second CDP-diacylglycerol to PG. It requires a divalent metal cation cofactor.

References
PMID 3027100, PMID 3755721, PMID 3015943, PMID 1721057, PMID 16682971, PMID 16141072